One subsystem of AGORA2 Escherichia coli MP021017 6, a genome-scale metabolic model of Escherichia coli MP021017 6, version 2.01: 30 reactions and 43 genes.

1. 5-dehydro-D-gluconate reductase, EC 1.1.1.69
   5-Dehydro-D-gluconate + H+ + NADPH <=> D-gluconate + NADP+  (cytosol)

2. gluconokinase, EC 2.7.1.12
   ATP + D-gluconate => 6-Phospho-D-gluconate + ADP + H+  (cytosol)
   Genes: (ECMP0210176_RS19595 or WP_000108330.1) or (ECMP0210176_RS19595 or WP_000108330.1)

3. 6-phosphogluconate dehydratase, EC 4.2.1.12
   6-Phospho-D-gluconate => 2-Dehydro-3-deoxy-D-gluconate 6-phosphate + H2O  (cytosol)
   Genes: 1116062.3.2138_2.peg

4. 2-dehydro-3-deoxy-phosphogluconate aldolase, EC 4.1.2.14
   2-Dehydro-3-deoxy-D-gluconate 6-phosphate => Glyceraldehyde 3-phosphate + Pyruvate  (cytosol)

5. 2-Deoxy-D-ribose-5-phosphate acetaldehyde-lyase, EC 4.1.2.4
   2-deoxy-D-ribose 5-phosphate(2-) <=> Acetaldehyde + Glyceraldehyde 3-phosphate  (cytosol)
   Genes: ECMP0210176_RS00390

6. Transaldolase, EC 2.2.1.2
   Glyceraldehyde 3-phosphate + Sedoheptulose 7-phosphate <=> D-Erythrose 4-phosphate + D-Fructose 6-phosphate  (cytosol)
   Genes: 1116062.3.109_41.peg or 1116062.3.2775_41.peg

7. Sedoheptulose 1,7-bisphosphate D-glyceraldehyde-3-phosphate-lyase, EC 4.1.2.13
   Sedoheptulose 1,7-bisphosphate <=> Dihydroxyacetone phosphate + D-Erythrose 4-phosphate  (cytosol)
   Genes: (ECMP0210176_RS26645 or ECMP0210176_RS16725) or ECMP0210176_RS12240 or WP_000440781.1

8. Transketolase, EC 2.2.1.1
   D-Erythrose 4-phosphate + D-xylulose 5-phosphate(2-) <=> D-Fructose 6-phosphate + Glyceraldehyde 3-phosphate  (cytosol)
   Genes: 1116062.3.2776_42.peg or 1116062.3.3332_42.peg

9. D-xylulose-5-phosphate:thiamin diphosphate glycolaldehydetransferase
   H+ + Thiamine diphosphate + D-xylulose 5-phosphate(2-) <=> alpha,beta-Dihydroxyethyl-ThDP + Glyceraldehyde 3-phosphate  (cytosol)
   Genes: WP_001408462.1

10. Transketolase, EC 2.2.1.1
   alpha-D-Ribose 5-phosphate + D-xylulose 5-phosphate(2-) <=> Glyceraldehyde 3-phosphate + Sedoheptulose 7-phosphate  (cytosol)
   Genes: 1116062.3.2776_42.peg or 1116062.3.3332_42.peg

11. ATPSedoheptulose 7-phosphate 1-phosphotransferase, EC 2.7.1.11
   ATP + Sedoheptulose 7-phosphate => ADP + H+ + Sedoheptulose 1,7-bisphosphate  (cytosol)
   Genes: ECMP0210176_RS22375

12. Phosphogluconate Dehydrogenase, EC 1.1.1.351, 1.1.1.44
   6-Phospho-D-gluconate + NADP+ => CO2 + NADPH + D-ribulose 5-phosphate(2-)  (cytosol)
   Genes: 1116062.3.2357_18.peg

13. Ribulose 5-Phosphate 3-Epimerase, EC 5.1.3.1
   D-ribulose 5-phosphate(2-) <=> D-xylulose 5-phosphate(2-)  (cytosol)
   Genes: WP_000816280.1 or ECMP0210176_RS19345

14. Ribose-5-Phosphate Isomerase, EC 5.3.1.6
   alpha-D-Ribose 5-phosphate <=> D-ribulose 5-phosphate(2-)  (cytosol)
   Genes: 1116062.3.4657_40.peg

15. Deoxyribokinase, EC 2.7.1.15
   ATP + 2-deoxy-D-ribose => 2-deoxy-D-ribose 5-phosphate(2-) + ADP + H+  (cytosol)
   Genes: WP_001300603.1 or WP_000621656.1 or ECMP0210176_RS21560

16. 2-Deoxy-D-Ribose 1-Phosphate 1, 5-Phosphomutase Ec:5.4.2.7
   2-Deoxy-D-ribose 1-phosphate <=> 2-deoxy-D-ribose 5-phosphate(2-)  (cytosol)
   Genes: (WP_000090615.1 or WP_001412351.1 or ECMP0210176_RS00400) or ECMP0210176_RS23555

17. glucose 6-phosphate dehydrogenase
   D-Glucose 6-phosphate + NADP+ => 6-phospho-D-glucono-1,5-lactone + H+ + NADPH  (cytosol)
   Genes: ECMP0210176_RS10795 or WP_000301727.1

18. 6-Phosphogluconolactonase, EC 3.1.1.31
   6-phospho-D-glucono-1,5-lactone + H2O => 6-Phospho-D-gluconate + H+  (cytosol)
   Genes: 1116062.3.814_32.peg

19. Glucose dehydrogenase (ubiquinone-8 as acceptor), periplasmatic
   D-glucose [periplasm] + H2O [periplasm] + Ubiquinone-8 [cytosol] => D-gluconate [periplasm] + H+ [periplasm] + Ubiquinol-8 [cytosol]

20. D-glucose:ubiquinone oxidoreductase
   D-glucose + Ubiquinone-8 => Gluconolactone + Ubiquinol-8  (cytosol)
   Genes: WP_001408222.1

21. beta-D-Glucose:quinone 1-oxoreductase (menaquinone)
   beta D-glucose + Menaquinone 8 <=> Gluconolactone + Menaquinol 8  (cytosol)
   Genes: 1116062.3.226_17.peg

22. beta-D-Glucose:quinone 1-oxoreductase (ubiquinone), irreversible
   beta D-glucose + Ubiquinone-8 => Gluconolactone + Ubiquinol-8  (cytosol)
   Genes: 1116062.3.226_17.peg

23. ATP:Sedoheptulose 1-Phosphotransferase, EC 2.7.1.3
   Sedoheptulose + ATP <=> Sedoheptulose 1-phosphate + ADP + H+  (cytosol)
   Genes: ECMP0210176_RS01555

24. L-idonate 5-dehydrogenase, EC 1.1.1.264
   5-Dehydro-D-gluconate + H+ + NADH <=> L-Idonate + NAD+  (cytosol)

25. Phosphopentomutase, EC 5.4.2.-, 5.4.2.2, 5.4.2.7
   alpha-D-Ribose 1-phosphate <=> alpha-D-Ribose 5-phosphate  (cytosol)
   Genes: (WP_000090615.1 or WP_001412351.1 or ECMP0210176_RS00400) or (ECMP0210176_RS07195 or WP_000775794.1) or ECMP0210176_RS23555

26. Phosphoribosylpyrophosphate Synthetase, EC 2.7.6.1
   ATP + alpha-D-Ribose 5-phosphate <=> AMP + H+ + 5-Phospho-alpha-D-ribose 1-diphosphate  (cytosol)
   Genes: (WP_001298109.1 or ECMP0210176_RS06600) or WP_001469214.1

27. Ribokinase, EC 2.7.1.15
   ATP + D-ribose => ADP + H+ + alpha-D-Ribose 5-phosphate  (cytosol)
   Genes: ECMP0210176_RS21560 or WP_000621656.1 or WP_001300603.1

28. D-Ribulokinase, EC 2.7.1.47
   ATP + D-ribulose => ADP + H+ + D-ribulose 5-phosphate(2-)  (cytosol)
   Genes: (ECMP0210176_RS00820 or WP_001686077.1) or ECMP0210176_RS12220 or (WP_001195566.1 or ECMP0210176_RS12275)

29. L-ribulokinase (L-ribulose), EC 2.7.1.16
   ATP + L-Ribulose => ADP + H+ + L-Ribulose 5-phosphate  (cytosol)
   Genes: ECMP0210176_RS00820 or WP_001686077.1

30. Xylulokinase, EC 2.7.1.17
   ATP + D-xylulose => ADP + H+ + D-xylulose 5-phosphate(2-)  (cytosol)
   Genes: ECMP0210176_RS12195 or ECMP0210176_RS20290

Genes: WP_001300603.1, WP_000621656.1, ECMP0210176_RS21560, ECMP0210176_RS00390, 1116062.3.2138_2.peg, ECMP0210176_RS26645, ECMP0210176_RS16725, ECMP0210176_RS12240, WP_000440781.1, ECMP0210176_RS10795, WP_000301727.1, WP_001408222.1, 1116062.3.2357_18.peg, ECMP0210176_RS19595, WP_000108330.1, 1116062.3.226_17.peg, ECMP0210176_RS01555, ECMP0210176_RS22375, 1116062.3.814_32.peg, WP_000090615.1, WP_001412351.1, ECMP0210176_RS00400, ECMP0210176_RS07195, WP_000775794.1, ECMP0210176_RS23555, WP_001298109.1, ECMP0210176_RS06600, WP_001469214.1, ECMP0210176_RS00820, WP_001686077.1, ECMP0210176_RS12220, WP_001195566.1, ECMP0210176_RS12275, WP_000816280.1, ECMP0210176_RS19345, 1116062.3.4657_40.peg, 1116062.3.109_41.peg, 1116062.3.2775_41.peg, WP_001408462.1, 1116062.3.2776_42.peg, 1116062.3.3332_42.peg, ECMP0210176_RS12195, ECMP0210176_RS20290

Subsystem: Pentose phosphate pathway